Path2Models BMID000000142415: Thiamine metabolism
Organism: Brachyspira pilosicoli B2904
9 reactions and 7 genes.
The model assigns no subsystems; reactions are grouped by the KEGG pathway of their KEGG reaction, so a group may be only a fragment of its pathway. Arrows are two-way because the pipeline did not curate directions.

- H2O + Thiamine <=> H(+) + 4-amino-5-hydroxymethyl-2-methylpyrimidine + 5-(2-hydroxyethyl)-4-methylthiazole in the intracellular. Thiamin hydrolase (EC 3.5.99.2), encoded by B2904_orf1361. KEGG R02133.
- H(+) + ADP + 4-amino-2-methyl-5-phosphonatomethylpyrimidine(2-) <=> ATP + 4-amino-5-hydroxymethyl-2-methylpyrimidine in the intracellular. ATP:4-amino-5-hydroxymethyl-2-methylpyrimidine 5-phosphotransferase (EC 2.7.1.49), encoded by B2904_orf2422. KEGG R03471.
- H(+) + ADP + 4-methyl-5-(2-phosphonatooxyethyl)thiazole(2-) <=> ATP + 5-(2-hydroxyethyl)-4-methylthiazole in the intracellular. ATP:4-methyl-5-(2-hydroxyethyl)-thiazole 2-phosphotransferase (EC 2.7.1.50), encoded by B2904_orf1739. KEGG R04448.
- L-cysteine zwitterion + [Enzyme]-cysteine <=> L-alanine zwitterion + [Enzyme]-S-sulfanylcysteine in the intracellular. L-cysteine:[ThiI] sulfurtransferase (EC 2.8.1.7), encoded by B2904_orf1551. KEGG R07460.
- 2-Methyl-4-amino-5-hydroxymethylpyrimidine diphosphate + ADP <=> ATP + 4-amino-2-methyl-5-phosphonatomethylpyrimidine(2-) in the intracellular. ATP:4-amino-2-methyl-5-phosphomethylpyrimidine phosphotransferase (EC 2.7.4.7), encoded by B2904_orf2422. KEGG R04509.
- H(+) + 2-Methyl-4-amino-5-hydroxymethylpyrimidine diphosphate + 4-methyl-5-(2-phosphonatooxyethyl)thiazole(2-) <=> diphosphate(3-) + thiamine(1+) monophosphate(2-) in the intracellular. 2-methyl-4-amino-5-hydroxymethylpyrimidine-diphosphate:4-methyl-5-(2-phosphoethyl)-thiazole 2-methyl-4-aminopyridine-5-methenyltransferase (EC 2.5.1.3), encoded by B2904_orf780. KEGG R03223.
- ATP + thiamine(1+) monophosphate(2-) <=> ADP + Thiamine diphosphate in the intracellular. ATP:thiamin-phosphate phosphotransferase (EC 2.7.4.16), encoded by B2904_orf576. KEGG R00617.
- H2O + Thiamine diphosphate <=> H(+) + thiamine(1+) monophosphate(2-) + phosphate in the intracellular. Thiamin diphosphate phosphohydrolase (EC 3.6.1.15), encoded by B2904_orf576. KEGG R00615.
- H(+) + pyruvate + D-glyceraldehyde 3-phosphate <=> CO(2) + 1-deoxy-D-xylulose 5-phosphate(2-) in the intracellular. 1-Deoxy-D-xylulose-5-phosphate pyruvate-lyase (carboxylating) (EC 2.2.1.7), encoded by B2904_orf1344. KEGG R05636.